Organism: Rattus norvegicus
Category: Metabolic

Summary:
A triglyceride (TG, triacylglycerol, TAG, or triacylglyceride) is an ester derived from glycerol and three fatty acids. Triglycerides are the main constituents of body fat in humans and other animals, as well as vegetable fat. They are also present in the blood to enable the bidirectional transference of adipose fat and blood glucose from the liver, and are a major component of human skin oils (Wikipedia). De novo biosynthesis of triglycerides is also known as the phosphatidic acid pathway, and it is mainly associated with the liver and adipose tissue. All membrane-localized enzymes are coloured dark green in the image. First, dihydroxyacetone phosphate (or glycerone phosphate) from glycolysis is used by the cytosolic enzyme glycerol-3-phosphate dehydrogenase [NAD(+)] to synthesize sn-glycerol 3-phosphate. Second, the mitochondrial outer membrane enzyme glycerol-3-phosphate acyltransferase esterifies an acyl-group to the sn-1 position of sn-glycerol 3-phosphate to form 1-acyl-sn-glycerol 3-phosphate (lysophosphatidic acid or LPA). The next three steps are localized to the endoplasmic reticulum membrane. The enzyme 1-acyl-sn-glycerol-3-phosphate acyltransferase converts LPA into phosphatidic acid (1,2-diacyl-sn-glycerol 3-phosphate) by esterifying an acyl-group to the sn-2 position of the glycerol backbone. Next, magnesium-dependent phosphatidate phosphatase catalyzes the conversion of phosphatidic acid into diacylglycerol. Last, the enzyme diacylglycerol O-acyltransferase synthesizes triacylglycerol from diacylglycerol and a fatty acyl-CoA.

Reactions:
1. NADH + Dihydroxyacetone phosphate + Hydrogen Ion => NAD + Glycerol 3-phosphate; catalysed by Glycerol-3-phosphate dehydrogenase [NAD(+)], cytoplasmic (Gpd1l)
2. Oleoyl-CoA + Glycerol 3-phosphate => Coenzyme A + LPA(18:1(9Z)/0:0); catalysed by Glycerol-3-phosphate acyltransferase 2, mitochondrial (Gpat2)
3. Transport: LPA(18:1(9Z)/0:0) [Mitochondrial Outer Membrane] => LPA(18:1(9Z)/0:0) [Endoplasmic Reticulum Membrane]
4. LPA(18:1(9Z)/0:0) + Stearidonoyl-CoA => Coenzyme A + PA(18:1(9Z)/18:4(6Z,9Z,12Z,15Z)); catalysed by 1-acylglycerol-3-phosphate O-acyltransferase 1
5. Water + PA(18:1(9Z)/18:4(6Z,9Z,12Z,15Z)) => DG(18:1(9Z)/18:4(6Z,9Z,12Z,15Z)/0:0) + Phosphate; catalysed by Lipin 2
6. Eicosanoyl-CoA + DG(18:1(9Z)/18:4(6Z,9Z,12Z,15Z)/0:0) => Coenzyme A + TG(18:1(9Z)/18:4(6Z,9Z,12Z,15Z)/20:0); catalysed by Diacylglycerol O-acyltransferase (Dgat1)

Linked pathways:
Glycolysis via Dihydroxyacetone phosphate

Proteins:
Glycerol-3-phosphate dehydrogenase [NAD(+)] (Gpd1l, D3ZAP9); Glycerol-3-phosphate acyltransferase 2, mitochondrial (Gpat2, D3ZI76); 1-acylglycerol-3-phosphate O-acyltransferase 1; Lipin 2; Diacylglycerol O-acyltransferase 1 (Dgat1, Q9ERM3)

Metabolites:
Coenzyme A; DG(18:1(9Z)/18:4(6Z,9Z,12Z,15Z)/0:0); Dihydroxyacetone phosphate; Eicosanoyl-CoA; Glycerol 3-phosphate; Hydrogen Ion; LPA(18:1(9Z)/0:0); NAD; NADH; Oleoyl-CoA; PA(18:1(9Z)/18:4(6Z,9Z,12Z,15Z)); Phosphate; Stearidonoyl-CoA; TG(18:1(9Z)/18:4(6Z,9Z,12Z,15Z)/20:0); Water

Pathway: De Novo Triacylglycerol Biosynthesis TG(18:1(9Z)/18:4(6Z,9Z,12Z,15Z)/20:0) (SMP0090481, PW091501)